One subsystem of Path2Models BMID000000141263, a genome-scale metabolic model of Yersinia pestis (strain D182038): 25 reactions and 32 genes.
The model assigns no subsystems; reactions are grouped by the KEGG pathway of their KEGG reaction, so a group may be only a fragment of its pathway. Arrows are two-way because the pipeline did not curate directions.

1. oxalosuccinate carboxy-lyase (2-oxoglutarate-forming), EC 1.1.1.41, 1.1.1.42, 4.1.1.-
   H(+) + oxalatosuccinate(3-) ⇌ CO(2) + 2-oxoglutarate  (intracellular)
   Genes: YPD8_2089

2. R00621, EC 1.2.4.2
   2 H(+) + 2-oxoglutarate + Thiamine diphosphate ⇌ CO(2) + 3-Carboxy-1-hydroxypropyl-ThPP  (intracellular)
   Genes: YPD8_1161 or YPD8_1160 or YPD8_3001 or YPD8_3453

3. R03316, EC 1.2.4.2
   [Dihydrolipoyllysine-residue succinyltransferase] S-succinyldihydrolipoyllysine + Thiamine diphosphate ⇌ 3-Carboxy-1-hydroxypropyl-ThPP + Enzyme N6-(lipoyl)lysine  (intracellular)
   Genes: YPD8_1161 or YPD8_1160 or YPD8_3001 or YPD8_3453

4. R03270, EC 1.2.4.1
   H(+) + [Dihydrolipoyllysine-residue acetyltransferase] S-acetyldihydrolipoyllysine + Thiamine diphosphate ⇌ 2-Hydroxyethyl-ThPP + Enzyme N6-(lipoyl)lysine  (intracellular)
   Genes: YPD8_3003 or YPD8_3001 or YPD8_3002 or YPD8_3453

5. pyruvate:thiamin diphosphate acetaldehydetransferase (decarboxylating), EC 1.2.4.1, 2.2.1.6, 4.1.1.1
   H(+) + H(+) + pyruvate + Thiamine diphosphate ⇌ CO(2) + 2-Hydroxyethyl-ThPP  (intracellular)
   Genes: YPD8_3003 or YPD8_0472 or YPD8_0473 or YPD8_1399 or YPD8_1400 or YPD8_3437 or YPD8_3001 or YPD8_3002 or YPD8_3453

6. ATP:oxaloacetate carboxy-lyase (transphosphorylating;phosphoenolpyruvate-forming), EC 4.1.1.49
   CO(2) + ADP + phosphoenolpyruvate ⇌ ATP + oxaloacetate  (intracellular)
   Genes: YPD8_0125 or YPD8_3463

7. acetyl-CoA:oxaloacetate C-acetyltransferase (thioester-hydrolysing), EC 2.3.3.1, 2.3.3.3, 4.1.3.7
   H2O + acetyl-CoA(4-) + oxaloacetate ⇌ H(+) + CoA + citrate  (intracellular)
   Genes: YPD8_1166 or YPD8_1853

8. citrate hydro-lyase (cis-aconitate-forming), EC 4.2.1.3, 4.2.1.4
   H2O + cis-aconitate(3-) ⇌ citrate  (intracellular)
   Genes: YPD8_1341 or YPD8_2999

9. acetyl-CoA:oxaloacetate C-acetyltransferase [(pro-S)-carboxymethyl-forming, ADP-phosphorylating], EC 2.3.3.8, 4.1.3.6
   CoA + citrate + ATP ⇌ acetyl-CoA(4-) + oxaloacetate + ADP + phosphate  (intracellular)
   Genes: YPD8_1166 or YPD8_1853

10. acetyl-CoA:enzyme N6-(dihydrolipoyl)lysine S-acetyltransferase, EC 2.3.1.12
   dihydrolipoylprotein + acetyl-CoA(4-) ⇌ CoA + [Dihydrolipoyllysine-residue acetyltransferase] S-acetyldihydrolipoyllysine  (intracellular)
   Genes: YPD8_3002 or YPD8_3001 or YPD8_3003 or YPD8_3453

11. pyruvate:ferredoxin 2-oxidoreductase (CoA-acetylating), EC 1.2.7.-, 1.2.7.1
   H(+) + CO(2) + reduced ferredoxin + acetyl-CoA(4-) ⇌ CoA + oxidized ferredoxin + pyruvate  (intracellular)
   Genes: YPD8_0919 or YPD8_3001 or YPD8_3002 or YPD8_3003 or YPD8_3453 or YPD8_1434

12. 2-oxoglutarate:ferredoxin oxidoreductase (decarboxylating), EC 1.2.7.3
   2 H(+) + CO(2) + 2 reduced ferredoxin + succinyl-CoA(5-) ⇌ CoA + 2 oxidized ferredoxin + 2-oxoglutarate  (intracellular)
   Genes: YPD8_1160 or YPD8_1161 or YPD8_3001 or YPD8_3453

13. Isocitrate:NAD+ oxidoreductase (decarboxylating), EC 1.1.1.286, 1.1.1.41
   NAD(+) + isocitrate(3-) ⇌ NADH(2-) + CO(2) + 2-oxoglutarate  (intracellular)
   Genes: YPD8_2089

14. GTP:oxaloacetate carboxy-lyase (adding GTP;phosphoenolpyruvate-forming), EC 4.1.1.32
   H(+) + oxaloacetate + GTP ⇌ CO(2) + GDP(2-) + phosphoenolpyruvate  (intracellular)
   Genes: YPD8_0125 or YPD8_3463

15. ITP:oxaloacetate carboxy-lyase (adding ITP; phosphoenolpyruvate-forming), EC 4.1.1.32, 4.1.1.49
   H(+) + CO(2) + phosphoenolpyruvate + IDP ⇌ ITP(3-) + oxaloacetate  (intracellular)
   Genes: YPD8_0125 or YPD8_3463

16. Succinate:CoA ligase (IDP-forming), EC 6.2.1.4
   H(+) + phosphate + IDP + succinyl-CoA(5-) ⇌ CoA + succinate(2-) + ITP(3-)  (intracellular)
   Genes: YPD8_1158 or YPD8_1159

17. Succinate:CoA ligase (ADP-forming), EC 6.2.1.4, 6.2.1.5
   ADP + phosphate + succinyl-CoA(5-) ⇌ CoA + succinate(2-) + ATP  (intracellular)
   Genes: YPD8_1158 or YPD8_1159

18. Succinate:CoA ligase (GDP-forming), EC 6.2.1.4
   H(+) + CoA + succinate(2-) + GTP ⇌ GDP(2-) + phosphate + succinyl-CoA(5-)  (intracellular)
   Genes: YPD8_1158 or YPD8_1159

19. succinyl-CoA:enzyme N6-(dihydrolipoyl)lysine S-succinyltransferase, EC 2.3.1.61
   dihydrolipoylprotein + succinyl-CoA(5-) ⇌ CoA + [Dihydrolipoyllysine-residue succinyltransferase] S-succinyldihydrolipoyllysine  (intracellular)
   Genes: YPD8_1160 or YPD8_1161 or YPD8_3001 or YPD8_3453

20. Succinate:ubiquinone oxidoreductase, EC 1.3.5.1
   succinate(2-) + Ubiquinone ⇌ Ubiquinol + fumarate(2-)  (intracellular)
   Genes: YPD8_0311 or YPD8_0312 or YPD8_0313 or YPD8_0314 or YPD8_1162 or YPD8_1164 or YPD8_1165

21. (S)-malate hydro-lyase (fumarate-forming), EC 4.2.1.2
   H2O + fumarate(2-) ⇌ (S)-malate  (intracellular)
   Genes: YPD8_1382 or YPD8_2922

22. (S)-malate:NAD+ oxidoreductase, EC 1.1.1.299, 1.1.1.37, 1.1.1.38
   H(+) + NADH(2-) + oxaloacetate ⇌ NAD(+) + (S)-malate  (intracellular)
   Genes: YPD8_3090

23. enzyme N6-(dihydrolipoyl)lysine:NAD+ oxidoreductase, EC 1.8.1.4
   H(+) + NADH(2-) + Enzyme N6-(lipoyl)lysine ⇌ dihydrolipoylprotein + NAD(+)  (intracellular)
   Genes: YPD8_3001 or YPD8_3453 or YPD8_1160 or YPD8_1161 or YPD8_3002 or YPD8_3003

24. Isocitrate:NADP+ oxidoreductase, EC 1.1.1.42
   H(+) + oxalatosuccinate(3-) + NADPH ⇌ NADP(+) + isocitrate(3-)  (intracellular)
   Genes: YPD8_2089

25. isocitrate hydro-lyase (cis-aconitate-forming), EC 4.2.1.3
   H2O + cis-aconitate(3-) ⇌ isocitrate(3-)  (intracellular)
   Genes: YPD8_1341 or YPD8_2999

Genes: YPD8_3003, YPD8_0472, YPD8_0473, YPD8_1399, YPD8_1400, YPD8_3437, YPD8_3001, YPD8_3002, YPD8_3453, YPD8_1160, YPD8_1161, YPD8_0125, YPD8_3463, YPD8_1158, YPD8_1159, YPD8_2089, YPD8_1382, YPD8_2922, YPD8_1341, YPD8_2999, YPD8_1166, YPD8_1853, YPD8_3090, YPD8_0919, YPD8_1434, YPD8_0311, YPD8_0312, YPD8_0313, YPD8_0314, YPD8_1162, YPD8_1164, YPD8_1165

Subsystem: Citrate cycle (TCA cycle)